378_genome (pavan-kumar-s/community_modelling): 4-aminobutanoate degradation V
Organism: an organism or community that the file does not name
7 reactions and 5 genes.

1. L-Glutamate:NAD+ oxidoreductase (deaminating) (rxn00182_c0), EC 1.4.1.2
   H2O + NAD + L-Glutamate ⇌ H+ + NADH + 2-Oxoglutarate + NH3  (cytosol)
   Genes: NODE_3_205740_207068 or NODE_3_197782_199110

2. Butyryl-CoA dehydrogenase (Etf complex) (rxn90001_c0), EC 1.3.1.109
   2 NADH + Crotonyl-CoA + 2 Oxidizedferredoxin → 2 NAD + Butyryl-CoA + 2 Reducedferredoxin  (cytosol)
   Genes: NODE_1_1596134_1597135

3. Butanoyl-CoA:acetate CoA-transferase (rxn00875_c0), EC 2.8.3.1, 2.8.3.8
   Acetate + Butyryl-CoA ⇌ Acetyl-CoA + Butyrate  (cytosol)
   Genes: NODE_1_289752_290591 or NODE_3_857633_858475

4. Acetoacetyl-CoA:acetate CoA-transferase (rxn00990_c0), EC 2.8.3.1, 2.8.3.8
   Acetate + Acetoacetyl-CoA ⇌ Acetyl-CoA + Acetoacetate  (cytosol)
   Genes: NODE_1_289752_290591 or NODE_3_857633_858475

5. 3-hydroxy-5-oxohexanoyl-CoA:acetate CoA-transferase (rxn07623_c0), EC 2.8.3.1, 2.8.3.8
   H+ + Acetyl-CoA + 3-Hydroxy-5-oxohexanoate ⇌ Acetate + 3-Hydroxy-5-oxohexanoyl-CoA  (cytosol)
   Genes: NODE_1_289752_290591 or NODE_3_857633_858475

6. Acyl-CoA:acetate CoA-transferase (rxn05833_c0), EC 2.8.3.1, 2.8.3.8
   Acetate + Acyl-CoA → H+ + Acetyl-CoA + Alkanate  (cytosol)
   Genes: NODE_1_289752_290591 or NODE_3_857633_858475

7. Acetyl-CoA:hexanoate-CoA transferase (rxn08733_c0), EC 2.8.3.1, 2.8.3.8
   Acetyl-CoA + Hexanoate ⇌ Acetate + Hexanoyl-CoA  (cytosol)
   Genes: NODE_1_289752_290591 or NODE_3_857633_858475